Cationic antimicrobial peptide (CAMP) resistance - Mannheimia haemolytica USDA-ARS-USMARC-185
KEGG pathway mht01503
Organism: Mannheimia haemolytica USDA-ARS-USMARC-185 (Prokaryotes > Bacteria > other Gammaproteobacteria > Mannheimia)
Genes are placed on KEGG's reference pathway by orthology. The organism may not use every step.
Only part of this genome's gene assignments is listed here.
Class: Human Diseases > Drug resistance: antimicrobial

[Interactions and regulation (reference wiring, genes placed by orthology)]
* D648_13410 [cpxA] activates D648_13400 [cpxR].
* D648_13400 [cpxR] induces expression of D648_17660 [amiABC] and D648_4000 [dsbA]/D648_8880 [dsbA].
* D648_10020 [lpxA] activates KDO2-lipid A.

[Genes]
* D648_10020: acyl-ACP--UDP-N-acetylglucosamine O-acyltransferase [K00677; EC 2.3.1.129]
* D648_17660: N-acetylmuramoyl-L-alanine amidase [K01448; EC 3.5.1.28]
* D648_4000: thiol:disulfide interchange protein [K03673; EC 1.8.4.15]
* D648_8880: thiol:disulfide interchange protein [K03673; EC 1.8.4.15]
* D648_13410: two-component system sensor histidine kinase CpxA [K07640; EC 2.7.13.3]
* D648_13400: DNA-binding response regulator [K07662]
* D648_14650: ABC transporter ATP-binding protein [K19229]
